Streptomycin biosynthesis - Salmonella enterica subsp. enterica serovar Tennessee
KEGG pathway senc00521
Organism: Salmonella enterica subsp. enterica serovar Tennessee (Prokaryotes > Bacteria > Enterobacteria > Salmonella)
Derived from the reference map by orthology, which does not show that the pathway is active here.
Class: Metabolism > Biosynthesis of other secondary metabolites

Streptomycin is an aminocyclitol-aminoglycoside antibiotic produced by Streptomyces griseus. Streptomycin consists of aminocyclitol (streptidine), 6-deoxyhexose (streptose), and N-methyl-L-glucosamine moieties, which are formed by independent biosynthetic pathways. All of the moieties are derived from D-glucose. The streptidine moiety is synthesized via myo-inositol, which is then oxidized at C-1 and transaminated to give scyllo-inosamine. After phosphorylation, the compound is transamidinated by arginine. The same procedure is repeated at the C-3 position. The streptose moiety is made from D-glucose via a dTDP-glucose pathway. The exact biosynthetic route for the N-methyl-L-glucosamine moiety is unknown, though the biosynthetic gene cluster have been proposed.

dTDP-L-Rha biosynthesis, Glc-1P => dTDP-L-Rha (module M00793, partly present):
1) D-Glucose 1-phosphate => dTDP-glucose. dTTP + D-Glucose 1-phosphate <=> Diphosphate + dTDP-glucose (R02328, EC 2.7.7.24). Catalysed by glucose-1-phosphate thymidylyltransferase: SEET0819_03470.
2) dTDP-glucose => dTDP-4-oxo-6-deoxy-D-glucose. dTDP-glucose <=> dTDP-4-oxo-6-deoxy-D-glucose + H2O (R06513, EC 4.2.1.46). Catalysed by dTDP-glucose 4,6-dehydratase: SEET0819_03465.
3) dTDP-4-oxo-6-deoxy-D-glucose => dTDP-4-dehydro-beta-L-rhamnose. Reaction R06514. No gene is listed for this step.
4) dTDP-4-dehydro-beta-L-rhamnose => dTDP-L-rhamnose. Reaction R02777. No gene is listed for this step.

Further reactions:
D-Glucose 1-phosphate <=> D-Glucose 6-phosphate (R08639, EC 5.4.2.2). Catalysed by phosphoglucomutase: SEET0819_10460.
1D-myo-Inositol 3-phosphate => myo-Inositol. 1D-myo-Inositol 3-phosphate + H2O <=> myo-Inositol + Orthophosphate (R01187, EC 3.1.3.25). Catalysed by myo-inositol-1(or 4)-monophosphatase: SEET0819_20185.
myo-Inositol => 2,4,6/3,5-Pentahydroxycyclohexanone. myo-Inositol + NAD+ <=> 2,4,6/3,5-Pentahydroxycyclohexanone + NADH + H+ (R01183, EC 1.1.1.18). Catalysed by myo-inositol 2-dehydrogenase / D-chiro-inositol 1-dehydrogenase: SEET0819_06000, SEET0819_06035.
D-Glucose => D-Glucose 6-phosphate. ATP + D-Glucose <=> ADP + D-Glucose 6-phosphate (R00299, EC 2.7.1.2). Catalysed by glucokinase: glk (SEET0819_19460).
